One subsystem of Path2Models BMID000000141310, a genome-scale metabolic model of Propionibacterium acnes (strain KPA171202 / DSM 16379): 1 reaction and 1 gene.
The model assigns no subsystems; reactions are grouped by the KEGG pathway of their KEGG reaction, so a group may be only a fragment of its pathway. Arrows are two-way because the pipeline did not curate directions.

1. R09105, EC 3.1.1.-
   H(+) + 4-hydroxybenzoate + hydroquinone ⇌ 4-Hydroxyphenyl-4-hydroxybenzoate + H2O  (intracellular)
   Genes: PPA1620
   KEGG R09105

Subsystem: Bisphenol degradation